detoxification of reactive carbonyls in chloroplasts in an organism or community that the file does not name
Subsystem of Oscillatoria-nigro-viridis (paromita98/RECONSTRUCTION-OF-GENOME-SCALE-METABOLIC-MODEL), a genome-scale metabolic model of an organism or community that the file does not name. It holds 29 reactions and 3 genes.

reaction | equation | compartment | EC | gene rule | PMID
Ethanol:NADP+ oxidoreductase | NADP + Ethanol <=> H+ + NADPH + Acetaldehyde | cytosol | 1.1.1.2 | NC_019729_1_1984185_1985189 | -
Glycerol:NAD+ oxidoreductase | NAD + Glycerol <=> H+ + NADH + D-Glyceraldehyde | cytosol | 1.1.1.1 | NC_019729_1_6436876_6439458 | -
Glycerol:NADP+ oxidoreductase | NADP + Glycerol <=> H+ + NADPH + D-Glyceraldehyde | cytosol | 1.1.1.2 | NC_019729_1_1984185_1985189 | -
Xylitol:NADP+ oxidoreductase | NADP + Xylitol <=> H+ + NADPH + Xylose | cytosol | 1.1.1.21, 1.1.1.139 | - | -
L-Arabitol:NAD+ 1-oxidoreductase | NAD + L-Lyxitol <=> H+ + NADH + L-Arabinose | cytosol | 1.1.1.21, 1.1.1.139 | - | -
L-Arabitol:NADP+ 1-oxidoreductase | NADP + L-Lyxitol <=> H+ + NADPH + L-Arabinose | cytosol | 1.1.1.21, 1.1.1.139 | - | -
D-Glucitol:NADP+ 1-oxidoreductase | NADP + Sorbitol <=> H+ + D-Glucose + NADPH | cytosol | 1.1.1.21, 1.1.1.139 | - | -
Propane-1,2-diol:NAD+ 1-oxidoreductase | NADP + 1,2-Propanediol <=> H+ + NADPH + Lactaldehyde | cytosol | 1.1.1.55 | NC_019729_1_1984143_1985183 | -
Lactaldehyde:NAD+ 1-oxidoreductase | NAD + Lactaldehyde <=> H+ + NADH + 2-Oxopropanal | cytosol | 1.1.1.21, 1.1.1.139 | - | -
(R)-Lactaldehyde:NAD+ oxidoreductase | NAD + D-Lactaldehyde <=> H+ + NADH + 2-Oxopropanal | cytosol | 1.1.1.78 | - | -
Lactaldehyde:NAD+ 1-oxidoreductase | NAD + L-Lactaldehyde <=> H+ + NADH + 2-Oxopropanal | cytosol | 1.1.1.21, 1.1.1.139 | - | -
indole-3-ethanol:NADP+ oxidoreductase | NADP + Tryptophol <=> H+ + NADPH + Indoleacetaldehyde | cytosol | 1.1.1.2 | NC_019729_1_1984185_1985189 | -
6-Hydroxyhexanoate:NADP+ oxidoreductase | NADP + 6-Hydroxyhexanoate <=> H+ + NADPH + 6-Oxohexanoate | cytosol | 1.1.1.2 | NC_019729_1_1984185_1985189 | -
Alditol:NAD+ 1-oxidoreductase | NAD + Alditol <=> H+ + NADH + Aldose | cytosol | 1.1.1.21, 1.1.1.139 | - | -
Alditol:NADP+ 1-oxidoreductase | NADP + Alditol <=> H+ + NADPH + Aldose | cytosol | 1.1.1.21, 1.1.1.139 | - | -
galactitol:NAD+ 1-oxidoreductase | H+ + NADH + Galactose <=> NAD + Dulcose | cytosol | 1.1.1.21, 1.1.1.139 | - | -
galactitol:NADP+ 1-oxidoreductase | H+ + NADPH + Galactose <=> NADP + Dulcose | cytosol | 1.1.1.21, 1.1.1.139 | - | -
galactitol:NAD+ 1-oxidoreductase | H+ + NADH + beta D-Galactose <=> NAD + Dulcose | cytosol | 1.1.1.21, 1.1.1.139 | - | -
galactitol:NAD+ 1-oxidoreductase | H+ + NADH + alpha-D-Galactose <=> NAD + Dulcose | cytosol | 1.1.1.21, 1.1.1.139 | - | -
galactitol:NADP+ 1-oxidoreductase | H+ + NADPH + beta D-Galactose <=> NADP + Dulcose | cytosol | 1.1.1.21, 1.1.1.139 | - | -
galactitol:NADP+ 1-oxidoreductase | H+ + NADPH + alpha-D-Galactose <=> NADP + Dulcose | cytosol | 1.1.1.21, 1.1.1.139 | - | -
xylitol:NADP+ oxidoreductase | NADP + Xylitol <=> H+ + NADPH + alpha-D-Xylose | cytosol | 1.1.1.21, 1.1.1.139 | - | -
xylitol:NADP+ oxidoreductase | NADP + Xylitol <=> H+ + NADPH + beta-D-Xylose | cytosol | 1.1.1.21, 1.1.1.139 | - | -
L-Arabitol:NAD+ 1-oxidoreductase | NAD + L-Lyxitol <=> H+ + NADH + beta-L-Arabinose | cytosol | 1.1.1.21, 1.1.1.139 | - | -
L-Arabitol:NADP+ 1-oxidoreductase | NADP + L-Lyxitol <=> H+ + NADPH + beta-L-Arabinose | cytosol | 1.1.1.21, 1.1.1.139 | - | -
L-Arabitol:NAD+ 1-oxidoreductase | NAD + L-Lyxitol <=> H+ + NADH + alpha-L-Arabinose | cytosol | 1.1.1.21, 1.1.1.139 | - | -
L-Arabitol:NADP+ 1-oxidoreductase | NADP + L-Lyxitol <=> H+ + NADPH + alpha-L-Arabinose | cytosol | 1.1.1.21, 1.1.1.139 | - | -
Propane-1,2-diol:NAD+ 1-oxidoreductase | NADP + (2S)-propane-1,2-diol <=> H+ + NADPH + L-Lactaldehyde | cytosol | 1.1.1.55 | NC_019729_1_1984143_1985183 | -
Propane-1,2-diol:NAD+ 1-oxidoreductase | NADP + (R)-1,2-Propanediol <=> H+ + NADPH + D-Lactaldehyde | cytosol | 1.1.1.21, 1.1.1.139 | - | -